One subsystem of AGORA2 Staphylococcus aureus subsp aureus IS 122, a genome-scale metabolic model of Staphylococcus aureus subsp aureus IS 122, version 2.01: 4 reactions and 4 genes.

1. Adenine Phosphoribosyltransferase, EC 2.4.2.7, 2.4.2.8
   Adenine + 5-Phospho-alpha-D-ribose 1-diphosphate → AMP + Diphosphate  (cytosol)
   Genes: IS122_RS05915

2. Guanine Phosphoribosyltransferase, EC 2.4.2.22, 2.4.2.7, 2.4.2.8
   Guanine + 5-Phospho-alpha-D-ribose 1-diphosphate → GMP + Diphosphate  (cytosol)
   Genes: IS122_RS12135

3. Hypoxanthine Phosphoribosyltransferase (Hypoxanthine), EC 2.4.2.8
   Hypoxanthine + 5-Phospho-alpha-D-ribose 1-diphosphate → IMP + Diphosphate  (cytosol)
   Genes: IS122_RS12135

4. uracil phosphoribosyltransferase, EC 2.4.2.9
   5-Phospho-alpha-D-ribose 1-diphosphate + uracil → Diphosphate + UMP  (cytosol)
   Genes: IS122_RS15525 and (IS122_RS15525 or IS122_RS16110)

Genes: IS122_RS05915, IS122_RS12135, IS122_RS15525, IS122_RS16110

Subsystem: Nucleotide salvage pathway